# Pantothenate and CoA biosynthesis - Acinetobacter sp. TGL-Y2
KEGG pathway acv00770
Organism: Acinetobacter sp. TGL-Y2 (Prokaryotes > Bacteria > other Gammaproteobacteria > Acinetobacter)
Genes are placed on KEGG's reference pathway by orthology. The organism may not use every step.
Class: Metabolism > Metabolism of cofactors and vitamins

[Pantothenate biosynthesis, valine/L-aspartate => pantothenate (module M00119, complete in this genome)]
Step 1: L-Valine <=> 3-Methyl-2-oxobutanoic acid. L-Valine + 2-Oxoglutarate <=> 3-Methyl-2-oxobutanoic acid + L-Glutamate (R01214, EC 2.6.1.42). Catalysed by branched-chain amino acid aminotransferase: AMD27_13030.
Step 2: 3-Methyl-2-oxobutanoic acid => 2-Dehydropantoate. 5,10-Methylenetetrahydrofolate + 3-Methyl-2-oxobutanoic acid + H2O <=> Tetrahydrofolate + 2-Dehydropantoate (R01226, EC 2.1.2.11). Catalysed by 3-methyl-2-oxobutanoate hydroxymethyltransferase: panB (AMD27_02660).
Step 3: 2-Dehydropantoate <=> (R)-Pantoate. (R)-Pantoate + NADP+ <=> 2-Dehydropantoate + NADPH + H+ (R02472, EC 1.1.1.169). Catalysed by 2-dehydropantoate 2-reductase: AMD27_10410.
Step 4: New starting compound: L-Aspartate => beta-Alanine. L-Aspartate <=> beta-Alanine + CO2 (R00489, EC 4.1.1.11). Catalysed by aspartate 1-decarboxylase: AMD27_04460.
Step 5: (R)-Pantoate + beta-Alanine => Pantothenate. ATP + (R)-Pantoate + beta-Alanine <=> AMP + Diphosphate + Pantothenate (R02473, EC 6.3.2.1). Catalysed by pantoate--beta-alanine ligase: AMD27_02665.

[Coenzyme A biosynthesis, pantothenate => CoA (module M00120, complete in this genome)]
Step 1: Pantothenate => D-4'-Phosphopantothenate. ATP + Pantothenate <=> ADP + D-4'-Phosphopantothenate (R03018, EC 2.7.1.33). Catalysed by type III pantothenate kinase: AMD27_12610.
Step 2: D-4'-Phosphopantothenate => (R)-4'-Phosphopantothenoyl-L-cysteine. CTP + D-4'-Phosphopantothenate + L-Cysteine <=> CMP + Diphosphate + (R)-4'-Phosphopantothenoyl-L-cysteine (R04231, EC 6.3.2.5). Catalysed by phosphopantothenoylcysteine decarboxylase / phosphopantothenate---cysteine ligase: AMD27_13625.
Step 3: (R)-4'-Phosphopantothenoyl-L-cysteine => Pantetheine 4'-phosphate. (R)-4'-Phosphopantothenoyl-L-cysteine <=> Pantetheine 4'-phosphate + CO2 (R03269, EC 4.1.1.36). Catalysed by phosphopantothenoylcysteine decarboxylase / phosphopantothenate---cysteine ligase: AMD27_13625.
Step 4: Pantetheine 4'-phosphate <=> Dephospho-CoA. ATP + Pantetheine 4'-phosphate <=> Diphosphate + Dephospho-CoA (R03035, EC 2.7.7.3). Catalysed by pantetheine-phosphate adenylyltransferase: AMD27_04560.
Step 5: Dephospho-CoA => CoA. ATP + Dephospho-CoA <=> ADP + CoA (R00130, EC 2.7.1.24). Catalysed by dephospho-CoA kinase: AMD27_01445.

[Further reactions]
- 3-Aminopropanal => beta-Alanine. 3-Aminopropanal + NAD+ + H2O <=> beta-Alanine + NADH + H+ (R00904, EC 1.2.1.3). Catalysed by aldehyde dehydrogenase (NAD+): AMD27_06735.
- Pantetheine 4'-phosphate <=> Dephospho-CoA. Dephospho-CoA + H2O <=> Pantetheine 4'-phosphate + AMP (R03036, EC 3.6.1.9). Catalysed by nucleoside triphosphate diphosphatase: AMD27_02640.
- CoA + Apo-[acyl-carrier protein] => Acyl-carrier protein + Adenosine 3',5'-bisphosphate. CoA + Apo-[acyl-carrier protein] <=> Adenosine 3',5'-bisphosphate + Acyl-carrier protein (R01625, EC 2.7.8.-). Catalysed by 4'-phosphopantetheinyl transferase: AMD27_13335.
- Pyruvate => (S)-2-Acetolactate. (S)-2-Acetolactate + CO2 <=> 2 Pyruvate (R00226, EC 2.2.1.6). Catalysed by acetolactate synthase I/II/III large subunit: AMD27_04000, AMD27_13525; acetolactate synthase I/III small subunit: AMD27_13520.
- (S)-2-Acetolactate => (R)-2,3-Dihydroxy-3-methylbutanoate. (R)-2,3-Dihydroxy-3-methylbutanoate + NADP+ <=> (S)-2-Acetolactate + NADPH + H+ (R04439, EC 1.1.1.86). Catalysed by ketol-acid reductoisomerase: AMD27_13515.
- (R)-2,3-Dihydroxy-3-methylbutanoate => 3-Methyl-2-oxobutanoic acid. (R)-2,3-Dihydroxy-3-methylbutanoate <=> 3-Methyl-2-oxobutanoic acid + H2O (R04441, EC 4.2.1.9). Catalysed by dihydroxy-acid dehydratase: AMD27_00190.
- Pantetheine => Pantetheine 4'-phosphate. ATP + Pantetheine <=> ADP + Pantetheine 4'-phosphate (R02971, EC 2.7.1.33). Catalysed by type III pantothenate kinase: AMD27_12610.
- N-((R)-Pantothenoyl)-L-cysteine => (R)-4'-Phosphopantothenoyl-L-cysteine. ATP + N-((R)-Pantothenoyl)-L-cysteine <=> ADP + (R)-4'-Phosphopantothenoyl-L-cysteine (R04391, EC 2.7.1.33). Catalysed by type III pantothenate kinase: AMD27_12610.

[Modules complete in this genome]
- Valine/isoleucine biosynthesis, pyruvate => valine / 2-oxobutanoate => isoleucine (M00019)
- Pantothenate biosynthesis, valine/L-aspartate => pantothenate (M00119)
- Coenzyme A biosynthesis, pantothenate => CoA (M00120)
